Glycerophospholipid metabolism in Rhodococcus equi 103S
Subsystem of KBase model GCF_000196695.1, a genome-scale metabolic model of Rhodococcus equi 103S. It holds 91 reactions and 18 genes.
The model file names no subsystems; reactions are grouped by the subsystem or pathway that their identifiers have in BiGG, VMH, KEGG or MetaCyc, so a group may be only a fragment of its pathway.

- H2O + 1-Acyl-sn-glycero-3-phosphoethanolamine hexadec-9-enoyl ⇌ H+ + Glycerophosphoethanolamine + hexadecenoate in the cytosol. Lysophospholipase L1 (2-acylglycerophosphoethanolamine, n-C16:1) (periplasm) (EC 3.1.1.5), encoded by REQ_RS09150.
- H2O + 2-Acyl-sn-glycero-3-phosphoethanolamine dodecanoyl ⇌ H+ + Glycerophosphoethanolamine + ddca in the cytosol. Lysophospholipase L2 (2-acylglycerophosphoethanolamine, n-C12:0) (EC 3.1.1.5), encoded by REQ_RS09150.
- H2O + L-2-Lysophosphatidylethanolamine ⇌ H+ + Glycerophosphoethanolamine + octadecenoate in the cytosol. Lysophospholipase L1 (2-acylglycerophosphoethanolamine, n-C18:1) (periplasm) (EC 3.1.1.5), encoded by REQ_RS09150.
- H2O + 2-Acyl-sn-glycero-3-phosphoethanolamine (n-C16:0) ⇌ H+ + Palmitate + Glycerophosphoethanolamine in the cytosol. Lysophospholipase L2 (2-acylglycerophosphoethanolamine, n-C16:0) (EC 3.1.1.5), encoded by REQ_RS09150.
- H2O + 1-hexadecanoyl-sn-glycerol 3-phosphate ⇌ 2 H+ + Glycerol-3-phosphate + Palmitate in the cytosol. Lysophospholipase L1 (2-acylglycerophosphotidate, n-C16:0) (periplasm) (EC 3.1.1.5), encoded by REQ_RS09150.
- H2O + 2-dodecanoyl-sn-glycerol 3-phosphate ⇌ 2 H+ + Glycerol-3-phosphate + ddca in the cytosol. Lysophospholipase L2 (2-acylglycerophosphotidate, n-C12:0) (EC 3.1.1.5), encoded by REQ_RS09150.
- H2O + 1-dodecanoyl-sn-glycerol 3-phosphate ⇌ H+ + Glycerol-3-phosphate + ddca in the cytosol. Lysophospholipase L1 (2-acylglycerophosphotidate, n-C12:0) (periplasm) (EC 3.1.1.5), encoded by REQ_RS09150.
- H2O + 2-octadec-11-enoyl-sn-glycerol 3-phosphate ⇌ 2 H+ + Glycerol-3-phosphate + octadecenoate in the cytosol. Lysophospholipase L2 (2-acylglycerophosphotidate, n-C18:1) (EC 3.1.1.5), encoded by REQ_RS09150.
- H2O + 1-octadec-11-enoyl-sn-glycerol 3-phosphate ⇌ 2 H+ + Glycerol-3-phosphate + octadecenoate in the cytosol. Lysophospholipase L1 (2-acylglycerophosphotidate, n-C18:1) (periplasm) (EC 3.1.1.5), encoded by REQ_RS09150.
- NADP + Glycerol-3-phosphate ⇌ NADPH + H+ + Glycerone-phosphate in the cytosol. sn-Glycerol-3-phosphate:NADP+ 2-oxidoreductase (EC 1.1.1.94), encoded by REQ_RS21920 and REQ_RS15335. KEGG R00844.
- NAD + Glycerol-3-phosphate ⇌ NADH + H+ + Glycerone-phosphate in the cytosol. sn-Glycerol-3-phosphate:NAD+ 2-oxidoreductase (EC 1.1.1.8, 1.1.1.94), encoded by REQ_RS21920 and REQ_RS15335. KEGG R00842.
- H+ + Glycerol-3-phosphate + Octadecanoyl-ACP → ACP + 1-octadecanoyl-sn-glycerol 3-phosphate in the cytosol. glycerol-3-phosphate acyltransferase (C18:0) (EC 2.3.1.15), encoded by REQ_RS08195.
- H2O + 1-octadecanoyl-sn-glycerol 3-phosphate ⇌ H+ + Glycerol-3-phosphate + ocdca in the cytosol. Lysophospholipase L1 (2-acylglycerophosphotidate, n-C18:0) (periplasm) (EC 3.1.1.5), encoded by REQ_RS09150.
- Glycerol-3-phosphate + CDP-1,2-dihexadecanoylglycerol ⇌ CMP + Phosphatidylglycerophosphate dihexadecanoyl in the cytosol. Phosphatidylglycerol synthase (n-C16:0) (EC 2.7.8.5), encoded by REQ_RS09530 and REQ_RS12000 and REQ_RS10180.
- Glycerol-3-phosphate + CDP-1,2-dioctadec-11-enoylglycerol ⇌ CMP + Phosphatidylglycerophosphate dioctadec-11-enoyl in the cytosol. Phosphatidylglycerol synthase (n-C18:1) (EC 2.7.8.5), encoded by REQ_RS09530 and REQ_RS12000 and REQ_RS10180.
- H2O + 2-octadecanoyl-sn-glycerol 3-phosphate ⇌ 2 H+ + Glycerol-3-phosphate + ocdca in the cytosol. Lysophospholipase L2 (2-acylglycerophosphotidate, n-C18:0) (EC 3.1.1.5), encoded by REQ_RS09150.
- H2O + 2-hexadec-9-enoyl-sn-glycerol 3-phosphate ⇌ 2 H+ + Glycerol-3-phosphate + hexadecenoate in the cytosol. Lysophospholipase L2 (2-acylglycerophosphotidate, n-C16:1) (EC 3.1.1.5), encoded by REQ_RS09150.
- Glycerol-3-phosphate + Dodecanoyl-ACP → ACP + 1-dodecanoyl-sn-glycerol 3-phosphate in the cytosol. glycerol-3-phosphate acyltransferase (C12:0) (EC 2.3.1.15), encoded by REQ_RS08195.
- H+ + Dodecanoyl-ACP + 1-dodecanoyl-sn-glycerol 3-phosphate → ACP + 1,2-didodecanoyl-sn-glycerol 3-phosphate in the cytosol. 1-tetradecanoyl-sn-glycerol 3-phosphate O-acyltransferase (n-C12:0) (EC 2.3.1.51), encoded by REQ_RS15540 and REQ_RS08190 and REQ_RS13750 and REQ_RS00920.
- CTP + 1,2-didodecanoyl-sn-glycerol 3-phosphate ⇌ PPi + H+ + CDP-1,2-didodecanoylglycerol in the cytosol. CDP-diacylglycerol synthetase (n-C12:0) (EC 2.7.7.41), encoded by REQ_RS08915.
- L-Serine + CDP-1,2-didodecanoylglycerol → CMP + 2 H+ + phosphatidylserine didodecanoyl in the cytosol. Phosphatidylserine syntase (n-C12:0) (EC 2.7.8.8), encoded by REQ_RS18985.
- 2 H+ + phosphatidylserine didodecanoyl ⇌ CO2 + phosphatidylethanolamine didodecanoyl in the cytosol. Phosphatidylserine decarboxylase (n-C12:0) (EC 4.1.1.65), encoded by REQ_RS18980.
- Glycerol-3-phosphate + CDP-1,2-didodecanoylglycerol ⇌ CMP + Phosphatidylglycerophosphate didodecanoyl in the cytosol. Phosphatidylglycerol synthase (n-C12:0) (EC 2.7.8.5), encoded by REQ_RS12000 and REQ_RS09530 and REQ_RS10180.
- Glycerol-3-phosphate + CDP-1,2-dioctadecanoylglycerol ⇌ CMP + Phosphatidylglycerophosphate dioctadecanoyl in the cytosol. Phosphatidylglycerol synthase (n-C18:0) (EC 2.7.8.5), encoded by REQ_RS12000 and REQ_RS09530 and REQ_RS10180.
- H2O + Phosphatidylglycerophosphate dioctadecanoyl → Phosphate + H+ + Phosphatidylglycerol dioctadecanoyl in the cytosol. phosphatidylglycerol phosphate phosphatase (n-C18:0) (EC 3.1.3.27), no gene assigned.
- H2O + 2-hexadecanoyl-sn-glycerol 3-phosphate ⇌ 2 H+ + Glycerol-3-phosphate + Palmitate in the cytosol. Lysophospholipase L2 (2-acylglycerophosphotidate, n-C16:0) (EC 3.1.1.5), encoded by REQ_RS09150.
- Glycerol-3-phosphate + Myristoyl-ACP → ACP + 1-tetradecanoyl-sn-glycerol 3-phosphate in the cytosol. glycerol-3-phosphate acyltransferase (C14:0) (EC 2.3.1.15), encoded by REQ_RS08195.
- H+ + Myristoyl-ACP + 1-tetradecanoyl-sn-glycerol 3-phosphate → ACP + 1,2-ditetradecanoyl-sn-glycerol 3-phosphate in the cytosol. 1-tetradecanoyl-sn-glycerol 3-phosphate O-acyltransferase (n-C14:0) (EC 2.3.1.51), encoded by REQ_RS15540 and REQ_RS08190 and REQ_RS13750 and REQ_RS00920.
- CTP + 1,2-ditetradecanoyl-sn-glycerol 3-phosphate ⇌ PPi + H+ + CDP-1,2-ditetradecanoylglycerol in the cytosol. CDP-diacylglycerol synthetase (n-C14:0) (EC 2.7.7.41), encoded by REQ_RS08915.
- L-Serine + CDP-1,2-ditetradecanoylglycerol → CMP + 2 H+ + phosphatidylserine ditetradecanoyl in the cytosol. Phosphatidylserine syntase (n-C14:0) (EC 2.7.8.8), encoded by REQ_RS18985.
- 2 H+ + phosphatidylserine ditetradecanoyl ⇌ CO2 + phosphatidylethanolamine ditetradecanoyl in the cytosol. Phosphatidylserine decarboxylase (n-C14:0) (EC 4.1.1.65), encoded by REQ_RS18980.
- Glycerol-3-phosphate + CDP-1,2-ditetradecanoylglycerol ⇌ CMP + Phosphatidylglycerophosphate ditetradecanoyl in the cytosol. Phosphatidylglycerol synthase (n-C14:0) (EC 2.7.8.5), encoded by REQ_RS12000 and REQ_RS09530 and REQ_RS10180.
- H2O + 1-tetradecanoyl-sn-glycerol 3-phosphate ⇌ H+ + Glycerol-3-phosphate + Myristic acid in the cytosol. Lysophospholipase L1 (2-acylglycerophosphotidate, n-C14:0) (periplasm) (EC 3.1.1.5), encoded by REQ_RS09150.
- 2 H+ + Glycerol-3-phosphate + Octadecenoyl-ACP → ACP + 1-octadec-11-enoyl-sn-glycerol 3-phosphate in the cytosol. glycerol-3-phosphate acyltransferase (C18:1) (EC 2.3.1.15), encoded by REQ_RS08195.
- H+ + Octadecenoyl-ACP + 1-octadec-11-enoyl-sn-glycerol 3-phosphate → ACP + 1,2-dioctadec-11-enoyl-sn-glycerol 3-phosphate in the cytosol. 1-octadec-7-enoyl-sn-glycerol 3-phosphate O-acyltransferase (n-C18:1) (EC 2.3.1.51), encoded by REQ_RS15540 and REQ_RS08190 and REQ_RS13750 and REQ_RS00920.
- CTP + 1,2-dioctadec-11-enoyl-sn-glycerol 3-phosphate ⇌ PPi + H+ + CDP-1,2-dioctadec-11-enoylglycerol in the cytosol. CDP-diacylglycerol synthetase (n-C18:1) (EC 2.7.7.41), encoded by REQ_RS08915.
- L-Serine + CDP-1,2-dioctadec-11-enoylglycerol → CMP + 2 H+ + phosphatidylserine dioctadec-11-enoyl in the cytosol. Phosphatidylserine syntase (n-C18:1) (EC 2.7.8.8), encoded by REQ_RS18985.
- 2 H+ + phosphatidylserine dioctadec-11-enoyl ⇌ CO2 + phosphatidylethanolamine dioctadec-11-enoyl in the cytosol. Phosphatidylserine decarboxylase (n-C18:1) (EC 4.1.1.65), encoded by REQ_RS18980.
- Glycerol-3-phosphate + CDP-1,2-ditetradec-7-enoylglycerol ⇌ CMP + Phosphatidylglycerophosphate ditetradec-7-enoyl in the cytosol. Phosphatidylglycerol synthase (n-C14:1) (EC 2.7.8.5), encoded by REQ_RS12000 and REQ_RS09530 and REQ_RS10180.
- H2O + 2-tetradecanoyl-sn-glycerol 3-phosphate ⇌ 2 H+ + Glycerol-3-phosphate + Myristic acid in the cytosol. Lysophospholipase L2 (2-acylglycerophosphotidate, n-C14:0) (EC 3.1.1.5), encoded by REQ_RS09150.
- 2 H+ + Glycerol-3-phosphate + Tetradecenoyl-ACP → ACP + 1-tetradec-7-enoyl-sn-glycerol 3-phosphate in the cytosol. glycerol-3-phosphate acyltransferase (C14:1) (EC 2.3.1.15), encoded by REQ_RS08195.
- H2O + 1-tetradec-7-enoyl-sn-glycerol 3-phosphate → 2 H+ + Glycerol-3-phosphate + tetradecenoate in the cytosol. Lysophospholipase L1 (2-acylglycerophosphotidate, n-C14:1) (periplasm) (EC 3.1.1.5), encoded by REQ_RS09150.
- 2 H+ + Glycerol-3-phosphate + Hexadecenoyl-ACP → ACP + 1-hexadec-9-enoyl-sn-glycerol 3-phosphate in the cytosol. glycerol-3-phosphate acyltransferase (C16:1) (EC 2.3.1.15), encoded by REQ_RS08195.
- H+ + Hexadecenoyl-ACP + 1-hexadec-9-enoyl-sn-glycerol 3-phosphate → ACP + 1,2-dihexadec-9-enoyl-sn-glycerol 3-phosphate in the cytosol. 1-hexadec-7-enoyl-sn-glycerol 3-phosphate O-acyltransferase (n-C16:1) (EC 2.3.1.51), encoded by REQ_RS15540 and REQ_RS08190 and REQ_RS13750 and REQ_RS00920.
- CTP + 1,2-dihexadec-9-enoyl-sn-glycerol 3-phosphate ⇌ PPi + H+ + CDP-1,2-dihexadec-9-enoylglycerol in the cytosol. CDP-diacylglycerol synthetase (n-C16:1) (EC 2.7.7.41), encoded by REQ_RS08915.
- L-Serine + CDP-1,2-dihexadec-9-enoylglycerol → CMP + 2 H+ + phosphatidylserine dihexadec-9-enoyl in the cytosol. Phosphatidylserine syntase (n-C16:1) (EC 2.7.8.8), encoded by REQ_RS18985.
- 2 H+ + phosphatidylserine dihexadec-9-enoyl ⇌ CO2 + phosphatidylethanolamine dihexadec-9enoyl in the cytosol. Phosphatidylserine decarboxylase (n-C16:1) (EC 4.1.1.65), encoded by REQ_RS18980.
- Glycerol-3-phosphate + CDP-1,2-dihexadec-9-enoylglycerol ⇌ CMP + Phosphatidylglycerophosphate dihexadec-9-enoyl in the cytosol. Phosphatidylglycerol synthase (n-C16:1) (EC 2.7.8.5), encoded by REQ_RS09530 and REQ_RS12000 and REQ_RS10180.
- H2O + 1-hexadec-9-enoyl-sn-glycerol 3-phosphate ⇌ 2 H+ + Glycerol-3-phosphate + hexadecenoate in the cytosol. Lysophospholipase L1 (2-acylglycerophosphotidate, n-C16:1) (periplasm) (EC 3.1.1.5), encoded by REQ_RS09150.
- 2 H+ + Glycerol-3-phosphate + Palmitoyl-ACP → ACP + 1-hexadecanoyl-sn-glycerol 3-phosphate in the cytosol. glycerol-3-phosphate acyltransferase (C16:0) (EC 2.3.1.15), encoded by REQ_RS08195.
- H+ + Palmitoyl-ACP + 1-hexadecanoyl-sn-glycerol 3-phosphate → ACP + 1,2-dihexadecanoyl-sn-glycerol 3-phosphate in the cytosol. 1-hexadecanoyl-sn-glycerol 3-phosphate O-acyltransferase (n-C16:0) (EC 2.3.1.51), encoded by REQ_RS15540 and REQ_RS08190 and REQ_RS13750 and REQ_RS00920.
- CTP + 1,2-dihexadecanoyl-sn-glycerol 3-phosphate ⇌ PPi + H+ + CDP-1,2-dihexadecanoylglycerol in the cytosol. CDP-diacylglycerol synthetase (n-C16:0) (EC 2.7.7.41), encoded by REQ_RS08915.
- L-Serine + CDP-1,2-dihexadecanoylglycerol → CMP + 2 H+ + phosphatidylserine dihexadecanoyl in the cytosol. Phosphatidylserine syntase (n-C16:0) (EC 2.7.8.8), encoded by REQ_RS18985.
- 2 H+ + phosphatidylserine dihexadecanoyl ⇌ CO2 + phosphatidylethanolamine dihexadecanoyl in the cytosol. Phosphatidylserine decarboxylase (n-C16:0) (EC 4.1.1.65), encoded by REQ_RS18980.
- H2O + 1-Acyl-sn-glycero-3-phosphoglycerol hexadec-9-enoyl ⇌ H+ + Glycerophosphoglycerol + hexadecenoate in the cytosol. Lysophospholipase L1 (2-acylglycerophosphoglycerol, n-C16:1) (periplasm) (EC 3.1.1.5), encoded by REQ_RS09150.
- H2O + Glycerophosphoglycerol → H+ + Glycerol-3-phosphate + Glycerol in the cytosol. Glycerophosphodiester phosphodiesterase (Glycerophosphoglycerol) (EC 3.1.4.46), encoded by REQ_RS01405 and REQ_RS00790.
- H2O + 2-Acyl-sn-glycero-3-phosphoglycerol dodecanoyl ⇌ H+ + ddca + Glycerophosphoglycerol in the cytosol. Lysophospholipase L2 (2-acylglycerophosphoglycerol, n-C12:0) (EC 3.1.1.5), encoded by REQ_RS09150.
- H2O + 1-Acyl-sn-glycero-3-phosphoethanolamine dodecanoyl ⇌ H+ + Glycerophosphoethanolamine + ddca in the cytosol. Lysophospholipase L1 (2-acylglycerophosphoethanolamine, n-C12:0) (periplasm) (EC 3.1.1.5), encoded by REQ_RS09150.
- H2O + 2-Acyl-sn-glycero-3-phosphoethanolamine octadec-11-enoyl ⇌ H+ + Glycerophosphoethanolamine + octadecenoate in the cytosol. Lysophospholipase L2 (2-acylglycerophosphoethanolamine, n-C18:1) (EC 3.1.1.5), encoded by REQ_RS09150.
- H2O + 2-Acyl-sn-glycero-3-phosphoethanolamine tetradecanoyl ⇌ H+ + Glycerophosphoethanolamine + Myristic acid in the cytosol. Lysophospholipase L2 (2-acylglycerophosphoethanolamine, n-C14:0) (EC 3.1.1.5), encoded by REQ_RS09150.
- H2O + 2-Acyl-sn-glycero-3-phosphoethanolamine (n-C18:0) ⇌ H+ + Glycerophosphoethanolamine + ocdca in the cytosol. Lysophospholipase L2 (2-acylglycerophosphoethanolamine, n-C18:0) (EC 3.1.1.5), encoded by REQ_RS09150.
- H2O + 1-Acyl-sn-glycero-3-phosphoethanolamine tetradecanoyl ⇌ H+ + Glycerophosphoethanolamine + Myristic acid in the cytosol. Lysophospholipase L1 (2-acylglycerophosphoethanolamine, n-C14:0) (periplasm) (EC 3.1.1.5), encoded by REQ_RS09150.
- H2O + Glycerophosphoethanolamine → H+ + Glycerol-3-phosphate + Aminoethanol in the cytosol. sn-Glycero-3-phosphoethanolamine glycerophosphohydrolase (EC 3.1.4.2, 3.1.4.46), encoded by REQ_RS01405 and REQ_RS00790. KEGG R01470.
- Aminoethanol → NH3 + Acetaldehyde in the cytosol. ethanolamine ammonia-lyase (acetaldehyde-forming) (EC 4.3.1.7), encoded by REQ_RS22460 or REQ_RS22455. KEGG R00749.
- H2O + 1-Acyl-sn-glycero-3-phosphoethanolamine hexadecanoyl ⇌ H+ + Palmitate + Glycerophosphoethanolamine in the cytosol. Lysophospholipase L1 (2-acylglycerophosphoethanolamine, n-C16:0) (periplasm) (EC 3.1.1.5), encoded by REQ_RS09150.
- H2O + 1-Acyl-sn-glycero-3-phosphoglycerol hexadecanoyl ⇌ H+ + Palmitate + Glycerophosphoglycerol in the cytosol. Lysophospholipase L1 (2-acylglycerophosphoglycerol, n-C16:0) (periplasm) (EC 3.1.1.5), encoded by REQ_RS09150.
- H2O + 2-Acyl-sn-glycero-3-phosphoglycerol hexadecanoyl ⇌ H+ + Palmitate + Glycerophosphoglycerol in the cytosol. Lysophospholipase L2 (2-acylglycerophosphoglycerol, n-C16:0) (EC 3.1.1.5), encoded by REQ_RS09150.
- H2O + 1-Acyl-sn-glycero-3-phosphoglycerol octadecanoyl ⇌ H+ + ocdca + Glycerophosphoglycerol in the cytosol. Lysophospholipase L1 (2-acylglycerophosphoglycerol, n-C18:0) (periplasm) (EC 3.1.1.5), encoded by REQ_RS09150.
- H2O + 2-Acyl-sn-glycero-3-phosphoglycerol octadecanoyl ⇌ H+ + ocdca + Glycerophosphoglycerol in the cytosol. Lysophospholipase L2 (2-acylglycerophosphoglycerol, n-C18:0) (EC 3.1.1.5), encoded by REQ_RS09150.
- H2O + 1-Acyl-sn-glycero-3-phosphoglycerol tetradec-7-enoyl ⇌ H+ + Glycerophosphoglycerol + tetradecenoate in the cytosol. Lysophospholipase L1 (2-acylglycerophosphoglycerol, n-C14:1) (periplasm) (EC 3.1.1.5), encoded by REQ_RS09150.
- H2O + 2-Acyl-sn-glycero-3-phosphoglycerol tetradecanoyl ⇌ H+ + Glycerophosphoglycerol + Myristic acid in the cytosol. Lysophospholipase L2 (2-acylglycerophosphoglycerol, n-C14:0) (EC 3.1.1.5), encoded by REQ_RS09150.
- H2O + 2-Acyl-sn-glycero-3-phosphoglycerol octadec-11-enoyl ⇌ H+ + Glycerophosphoglycerol + octadecenoate in the cytosol. Lysophospholipase L2 (2-acylglycerophosphoglycerol, n-C18:1) (EC 3.1.1.5), encoded by REQ_RS09150.
- H2O + 1-Acyl-sn-glycero-3-phosphoglycerol dodecanoyl ⇌ H+ + ddca + Glycerophosphoglycerol in the cytosol. Lysophospholipase L1 (2-acylglycerophosphoglycerol, n-C12:0) (periplasm) (EC 3.1.1.5), encoded by REQ_RS09150.
- H2O + 1-Acyl-sn-glycero-3-phosphoglycerol tetradecanoyl ⇌ H+ + Glycerophosphoglycerol + Myristic acid in the cytosol. Lysophospholipase L1 (2-acylglycerophosphoglycerol, n-C14:0) (periplasm) (EC 3.1.1.5), encoded by REQ_RS09150.
- H2O + 1-Acyl-sn-glycero-3-phosphoglycerol octadec-11-enoyl ⇌ H+ + Glycerophosphoglycerol + octadecenoate in the cytosol. Lysophospholipase L1 (2-acylglycerophosphoglycerol, n-C18:1) (periplasm) (EC 3.1.1.5), encoded by REQ_RS09150.
- H2O + 2-Acyl-sn-glycero-3-phosphoglycerol hexadec-9-enoyl ⇌ H+ + Glycerophosphoglycerol + hexadecenoate in the cytosol. Lysophospholipase L2 (2-acylglycerophosphoglycerol, n-C16:1) (EC 3.1.1.5), encoded by REQ_RS09150.
- H2O + 2-Acyl-sn-glycero-3-phosphoethanolamine hexadec-9-enoyl ⇌ H+ + Glycerophosphoethanolamine + hexadecenoate in the cytosol. Lysophospholipase L2 (2-acylglycerophosphoethanolamine, n-C16:1) (EC 3.1.1.5), encoded by REQ_RS09150.
- H2O + 1-Acyl-sn-glycero-3-phosphoethanolamine tetradec-7-enoyl ⇌ H+ + Glycerophosphoethanolamine + tetradecenoate in the cytosol. Lysophospholipase L1 (2-acylglycerophosphoethanolamine, n-C14:1) (periplasm) (EC 3.1.1.5), encoded by REQ_RS09150.
- H+ + Tetradecenoyl-ACP + 1-tetradec-7-enoyl-sn-glycerol 3-phosphate → ACP + 1,2-ditetradec-7-enoyl-sn-glycerol 3-phosphate in the cytosol. 1-tetradec-7-enoyl-sn-glycerol 3-phosphate O-acyltransferase (n-C14:1) (EC 2.3.1.51), encoded by REQ_RS15540 and REQ_RS08190 and REQ_RS13750 and REQ_RS00920.
- CTP + 1,2-ditetradec-7-enoyl-sn-glycerol 3-phosphate ⇌ PPi + H+ + CDP-1,2-ditetradec-7-enoylglycerol in the cytosol. CDP-diacylglycerol synthetase (n-C14:1) (EC 2.7.7.41), encoded by REQ_RS08915.
- L-Serine + CDP-1,2-ditetradec-7-enoylglycerol → CMP + 2 H+ + phosphatidylserine ditetradec-7-enoyl in the cytosol. Phosphatidylserine syntase (n-C14:1) (EC 2.7.8.8), encoded by REQ_RS18985.
- 2 H+ + phosphatidylserine ditetradec-7-enoyl ⇌ CO2 + phosphatidylethanolamine ditetradec-7-enoyl in the cytosol. Phosphatidylserine decarboxylase (n-C14:1) (EC 4.1.1.65), encoded by REQ_RS18980.
- 2 H+ + Octadecanoyl-ACP + 1-octadecanoyl-sn-glycerol 3-phosphate → ACP + 1,2-dioctadecanoyl-sn-glycerol 3-phosphate in the cytosol. 1-octadecanoyl-sn-glycerol 3-phosphate O-acyltransferase (n-C18:0) (EC 2.3.1.51), encoded by REQ_RS15540 and REQ_RS08190 and REQ_RS13750 and REQ_RS00920.
- CTP + 1,2-dioctadecanoyl-sn-glycerol 3-phosphate ⇌ PPi + H+ + CDP-1,2-dioctadecanoylglycerol in the cytosol. CDP-diacylglycerol synthetase (n-C18:0) (EC 2.7.7.41), encoded by REQ_RS08915.
- L-Serine + CDP-1,2-dioctadecanoylglycerol → CMP + 2 H+ + phosphatidylserine dioctadecanoyl in the cytosol. Phosphatidylserine syntase (n-C18:0) (EC 2.7.8.8), encoded by REQ_RS18985.
- 2 H+ + phosphatidylserine dioctadecanoyl ⇌ CO2 + phosphatidylethanolamine dioctadecanoyl in the cytosol. Phosphatidylserine decarboxylase (n-C18:0) (EC 4.1.1.65), encoded by REQ_RS18980.
- H2O + Glycerophosphocholine → H+ + Glycerol-3-phosphate + Choline in the cytosol. sn-Glycero-3-phosphocholine glycerophosphohydrolase (EC 3.1.4.2, 3.1.4.46), encoded by REQ_RS01405 and REQ_RS00790. KEGG R01030.
- H2O + 2-Acyl-sn-glycero-3-phosphoglycerol tetradec-7-enoyl → H+ + Glycerophosphoglycerol + tetradecenoate in the cytosol. Lysophospholipase L2 (2-acylglycerophosphoglycerol, n-C14:1) (EC 3.1.1.5), encoded by REQ_RS09150.
- H2O + 2-Acyl-sn-glycero-3-phosphoethanolamine tetradec-7-enoyl → H+ + Glycerophosphoethanolamine + tetradecenoate in the cytosol. Lysophospholipase L2 (2-acylglycerophosphoethanolamine, n-C14:1) (EC 3.1.1.5), encoded by REQ_RS09150.
- H2O + H+ + L-2-Lysophosphatidylethanolamine → Glycerophosphoethanolamine + ocdca in the cytosol. Lysophospholipase L1 (2-acylglycerophosphoethanolamine, n-C18:0) (periplasm) (EC 3.1.1.5), encoded by REQ_RS09150.
- H2O + 2-tetradec-7-enoyl-sn-glycerol 3-phosphate → 2 H+ + Glycerol-3-phosphate + tetradecenoate in the cytosol. Lysophospholipase L2 (2-acylglycerophosphotidate, n-C14:1) (EC 3.1.1.5), encoded by REQ_RS09150.